Cardiolipin Biosynthesis CL(18:1(9Z)/18:4(6Z,9Z,12Z,15Z)/20:5(5Z,8Z,11Z,14Z,17Z)/14:0) (SMP0215085, PW216778)

Organism: Homo sapiens
Category: Metabolic

Reactions among these elements
1. Dihydroxyacetone phosphate + NADH => Glycerol 3-phosphate + NAD; enzyme: Glycerol-3-phosphate dehydrogenase [NAD(+)], cytoplasmic (GPD1)
2. Oleoyl-CoA + Glycerol 3-phosphate => Coenzyme A + LysoPA(18:1(9Z)/0:0); enzyme: Glycerol-3-phosphate acyltransferase (GPAM), glycerol-3-phosphate acyltransferase
3. LysoPA(18:1(9Z)/0:0) + Stearidonoyl-CoA => Coenzyme A + PA(18:1(9Z)/18:4(6Z,9Z,12Z,15Z)); enzyme: 1-Acyl-sn-glycerol-3-phosphate acyltransferase epsilon

Proteins
Glycerol-3-phosphate dehydrogenase [NAD(+)], cytoplasmic (GPD1, P21695); 1-Acyl-sn-glycerol-3-phosphate acyltransferase epsilon (AGPAT5, Q9NUQ2); Phosphatidate cytidylyltransferase 2 (CDS2, O95674); CDP-diacylglycerol--glycerol-3-phosphate 3-phosphatidyltransferase, mitochondrial (PGS1, Q32NB8); Phosphatidylglycerophosphatase and protein-tyrosine phosphatase 1 (PTPMT1, Q8WUK0); Cardiolipin synthase (CRLS1, Q9UJA2); Glycerol-3-phosphate acyltransferase

Genes in the diagram
GPAM

Metabolites
Coenzyme A; Cytidine monophosphate; Cytidine triphosphate; Dihydroxyacetone phosphate; Glycerol 3-phosphate; Hydrogen Ion; LysoPA(18:1(9Z)/0:0); NAD; NADH; Oleoyl-CoA; PA(18:1(9Z)/18:4(6Z,9Z,12Z,15Z)); PG(16:0/16:0); Phosphate; Pyrophosphate; Stearidonoyl-CoA; Water

Description
Cardiolipin (CL) is an important component of the inner mitochondrial membrane where it constitutes about 20% of the total lipid composition. It is essential for the optimal function of numerous enzymes that are involved in mitochondrial energy metabolism (Wikipedia). Cardiolipin biosynthesis occurs mainly in the mitochondria, but there also exists an alternative synthesis route for CDP-diacylglycerol that takes place in the endoplasmic reticulum. This second route may supplement this pathway. All membrane-localized enzymes are coloured dark green in the image. First, dihydroxyacetone phosphate (or glycerone phosphate) from glycolysis is used by the cytosolic enzyme glycerol-3-phosphate dehydrogenase [NAD(+)] to synthesize sn-glycerol 3-phosphate. Second, the mitochondrial outer membrane enzyme glycerol-3-phosphate acyltransferase esterifies an acyl-group to the sn-1 position of sn-glycerol 3-phosphate to form 1-acyl-sn-glycerol 3-phosphate (lysophosphatidic acid or LPA). Third, the enzyme 1-acyl-sn-glycerol-3-phosphate acyltransferase converts LPA into phosphatidic acid (PA or 1,2-diacyl-sn-glycerol 3-phosphate) by esterifying an acyl-group to the sn-2 position of the glycerol backbone. PA is then transferred to the inner mitochondrial membrane to continue cardiolipin synthesis. Fourth, magnesium-dependent phosphatidate cytidylyltransferase catalyzes the conversion of PA into CDP-diacylglycerol. Fifth, CDP-diacylglycerol--glycerol-3-phosphate 3-phosphatidyltransferase synthesizes phosphatidylglycerophosphate (PGP). Sixth, phosphatidylglycerophosphatase and protein-tyrosine phosphatase dephosphorylates PGP to form phosphatidylglycerol (PG). Last, cardiolipin synthase catalyzes the synthesis of cardiolipin by transferring a phosphatidyl group from a second CDP-diacylglycerol to PG. It requires a divalent metal cation cofactor.

References
PMID 16678169, PMID 21173190, PMID 22409430, PMID 16460752, PMID 24549054, PMID 7772607, PMID 14702039, PMID 17974005